genericHuman2 (SysBioChalmers/LiverCellMetabolismSimulation): Transport, extracellular (part 2 of 7)
Organism: Homo sapiens
1596 reactions and 327 genes.

- asparagine [compartment s] + H+ [cytosol] + Na+ [compartment s] → asparagine [cytosol] + H+ [compartment s] + Na+ [cytosol]. HMR_6382, encoded by SLC38A5 or ENSG00000087916 or SLC38A1 or SLC38A2 or SLC38A4.
- citrulline [cytosol] + histidine [compartment s] ⇌ citrulline [compartment s] + histidine [cytosol]. HMR_5586, encoded by SLC7A6 or SLC7A5.
- citrulline [compartment s] + glycine [cytosol] → citrulline [cytosol] + glycine [compartment s]. HMR_5971, encoded by SLC7A9 or SLC7A6 or SLC3A1.
- citrulline [cytosol] + glycine [compartment s] + Na+ [compartment s] → citrulline [compartment s] + glycine [cytosol] + Na+ [cytosol]. HMR_5831, encoded by SLC7A6.
- citrulline [compartment s] + glutamine [cytosol] → citrulline [cytosol] + glutamine [compartment s]. HMR_5973, encoded by SLC7A9 or SLC7A6 or SLC3A1.
- citrulline [cytosol] + glutamine [compartment s] + Na+ [compartment s] → citrulline [compartment s] + glutamine [cytosol] + Na+ [cytosol]. HMR_5841, encoded by SLC7A6.
- citrulline [compartment s] + serine [cytosol] → citrulline [cytosol] + serine [compartment s]. HMR_5974, encoded by SLC7A9 or SLC7A6 or SLC3A1.
- citrulline [cytosol] + Na+ [compartment s] + serine [compartment s] → citrulline [compartment s] + Na+ [cytosol] + serine [cytosol]. HMR_5846, encoded by SLC7A6.
- citrulline [compartment s] + methionine [cytosol] → citrulline [cytosol] + methionine [compartment s]. HMR_5975, encoded by SLC7A9 or SLC7A6 or SLC3A1.
- citrulline [cytosol] + methionine [compartment s] + Na+ [compartment s] → citrulline [compartment s] + methionine [cytosol] + Na+ [cytosol]. HMR_5851, encoded by SLC7A6.
- citrulline [compartment s] + tryptophan [cytosol] → citrulline [cytosol] + tryptophan [compartment s]. HMR_5976, encoded by SLC7A9 or SLC7A6 or SLC3A1.
- citrulline [cytosol] + Na+ [compartment s] + tryptophan [compartment s] → citrulline [compartment s] + Na+ [cytosol] + tryptophan [cytosol]. HMR_5856, encoded by SLC7A6.
- citrulline [compartment s] + phenylalanine [cytosol] → citrulline [cytosol] + phenylalanine [compartment s]. HMR_5977, encoded by SLC7A9 or SLC7A6 or SLC3A1.
- citrulline [cytosol] + Na+ [compartment s] + phenylalanine [compartment s] → citrulline [compartment s] + Na+ [cytosol] + phenylalanine [cytosol]. HMR_5861, encoded by SLC7A6.
- citrulline [compartment s] + tyrosine [cytosol] → citrulline [cytosol] + tyrosine [compartment s]. HMR_5978, encoded by SLC7A9 or SLC7A6 or SLC3A1.
- citrulline [cytosol] + Na+ [compartment s] + tyrosine [compartment s] → citrulline [compartment s] + Na+ [cytosol] + tyrosine [cytosol]. HMR_5866, encoded by SLC7A6.
- citrulline [compartment s] + cysteine [cytosol] → citrulline [cytosol] + cysteine [compartment s]. HMR_5979, encoded by SLC7A9 or SLC7A6 or SLC3A1.
- citrulline [cytosol] + cysteine [compartment s] + Na+ [compartment s] → citrulline [compartment s] + cysteine [cytosol] + Na+ [cytosol]. HMR_5871, encoded by SLC7A6.
- citrulline [compartment s] + leucine [cytosol] → citrulline [cytosol] + leucine [compartment s]. HMR_5980, encoded by SLC7A9 or SLC7A6 or SLC3A1.
- citrulline [cytosol] + leucine [compartment s] + Na+ [compartment s] → citrulline [compartment s] + leucine [cytosol] + Na+ [cytosol]. HMR_5876, encoded by SLC7A6.
- citrulline [compartment s] + proline [cytosol] → citrulline [cytosol] + proline [compartment s]. HMR_5981, encoded by SLC7A9 or SLC7A6 or SLC3A1.
- citrulline [cytosol] + Na+ [compartment s] + proline [compartment s] → citrulline [compartment s] + Na+ [cytosol] + proline [cytosol]. HMR_5881, encoded by SLC7A6.
- citrulline [compartment s] + valine [cytosol] → citrulline [cytosol] + valine [compartment s]. HMR_5983, encoded by SLC7A9 or SLC7A6 or SLC3A1.
- citrulline [cytosol] + Na+ [compartment s] + valine [compartment s] → citrulline [compartment s] + Na+ [cytosol] + valine [cytosol]. HMR_5891, encoded by SLC7A6.
- citrulline [compartment s] + threonine [cytosol] → citrulline [cytosol] + threonine [compartment s]. HMR_5984, encoded by SLC7A9 or SLC7A6 or SLC3A1.
- citrulline [cytosol] + Na+ [compartment s] + threonine [compartment s] → citrulline [compartment s] + Na+ [cytosol] + threonine [cytosol]. HMR_5896, encoded by SLC7A6.
- citrulline [compartment s] + homoserine [cytosol] → citrulline [cytosol] + homoserine [compartment s]. HMR_5985, encoded by SLC7A9 or SLC7A6 or SLC3A1.
- citrulline [cytosol] + homoserine [compartment s] + Na+ [compartment s] → citrulline [compartment s] + homoserine [cytosol] + Na+ [cytosol]. HMR_5901, encoded by SLC7A6.
- citrulline [compartment s] + isoleucine [cytosol] → citrulline [cytosol] + isoleucine [compartment s]. HMR_5986, encoded by SLC7A9 or SLC7A6 or SLC3A1.
- citrulline [cytosol] + isoleucine [compartment s] + Na+ [compartment s] → citrulline [compartment s] + isoleucine [cytosol] + Na+ [cytosol]. HMR_5906, encoded by SLC7A6.
- glutamine [cytosol] + isoleucine [compartment s] ⇌ glutamine [compartment s] + isoleucine [cytosol]. HMR_5499, encoded by SLC7A5.
- glutamine [cytosol] + leucine [compartment s] ⇌ glutamine [compartment s] + leucine [cytosol]. HMR_5493, encoded by SLC7A5.
- glutamine [cytosol] + proline [compartment s] ⇌ glutamine [compartment s] + proline [cytosol]. HMR_5494, encoded by SLC7A5.
- glutamine [cytosol] + valine [compartment s] ⇌ glutamine [compartment s] + valine [cytosol]. HMR_5496, encoded by SLC7A5.
- glutamine [cytosol] + threonine [compartment s] ⇌ glutamine [compartment s] + threonine [cytosol]. HMR_5497, encoded by SLC7A5 or SLC7A10 or SLC3A2.
- glutamine [cytosol] + homoserine [compartment s] ⇌ glutamine [compartment s] + homoserine [cytosol]. HMR_5498, encoded by SLC7A5.
- glutamine [compartment s] + glycine [cytosol] + Na+ [compartment s] → glutamine [cytosol] + glycine [compartment s] + Na+ [cytosol]. HMR_5617, encoded by SLC7A6 or SLC7A5.
- glutamine [cytosol] + glycine [compartment s] + Na+ [compartment s] → glutamine [compartment s] + glycine [cytosol] + Na+ [cytosol]. HMR_5588, encoded by SLC7A6 or SLC7A5.
- glutamine [compartment s] + Na+ [compartment s] + serine [cytosol] → glutamine [cytosol] + Na+ [cytosol] + serine [compartment s]. HMR_5619, encoded by SLC7A6 or SLC1A5.
- glutamine [cytosol] + Na+ [compartment s] + serine [compartment s] → glutamine [compartment s] + Na+ [cytosol] + serine [cytosol]. HMR_5634, encoded by SLC7A6 or SLC1A5.
- glutamine [compartment s] + methionine [cytosol] + Na+ [compartment s] → glutamine [cytosol] + methionine [compartment s] + Na+ [cytosol]. HMR_5620, encoded by SLC7A6 or SLC7A5.
- glutamine [cytosol] + methionine [compartment s] + Na+ [compartment s] → glutamine [compartment s] + methionine [cytosol] + Na+ [cytosol]. HMR_5649, encoded by SLC7A6 or SLC7A5.
- glutamine [compartment s] + Na+ [compartment s] + tryptophan [cytosol] → glutamine [cytosol] + Na+ [cytosol] + tryptophan [compartment s]. HMR_5621, encoded by SLC7A6 or SLC7A5.
- glutamine [cytosol] + Na+ [compartment s] + tryptophan [compartment s] → glutamine [compartment s] + Na+ [cytosol] + tryptophan [cytosol]. HMR_5664, encoded by SLC7A6 or SLC7A5.
- glutamine [compartment s] + Na+ [compartment s] + phenylalanine [cytosol] → glutamine [cytosol] + Na+ [cytosol] + phenylalanine [compartment s]. HMR_5622, encoded by SLC7A6 or SLC7A5.
- glutamine [cytosol] + Na+ [compartment s] + phenylalanine [compartment s] → glutamine [compartment s] + Na+ [cytosol] + phenylalanine [cytosol]. HMR_5679, encoded by SLC7A6.
- glutamine [compartment s] + Na+ [compartment s] + tyrosine [cytosol] → glutamine [cytosol] + Na+ [cytosol] + tyrosine [compartment s]. HMR_5623, encoded by SLC7A6 or SLC7A5.
- glutamine [cytosol] + Na+ [compartment s] + tyrosine [compartment s] → glutamine [compartment s] + Na+ [cytosol] + tyrosine [cytosol]. HMR_5694, encoded by SLC7A6.
- cysteine [cytosol] + glutamine [compartment s] + Na+ [compartment s] → cysteine [compartment s] + glutamine [cytosol] + Na+ [cytosol]. HMR_5624, encoded by SLC7A6 or SLC1A5.
- cysteine [cytosol] + valine [compartment s] ⇌ cysteine [compartment s] + valine [cytosol]. HMR_5553, encoded by SLC7A5.
- cysteine [cytosol] + threonine [compartment s] ⇌ cysteine [compartment s] + threonine [cytosol]. HMR_5554, encoded by SLC7A5.
- cysteine [cytosol] + homoserine [compartment s] ⇌ cysteine [compartment s] + homoserine [cytosol]. HMR_5555, encoded by SLC7A5.
- cysteine [cytosol] + isoleucine [compartment s] ⇌ cysteine [compartment s] + isoleucine [cytosol]. HMR_5556, encoded by SLC7A5.
- cysteine [compartment s] + glycine [cytosol] + Na+ [compartment s] → cysteine [cytosol] + glycine [compartment s] + Na+ [cytosol]. HMR_5707, encoded by SLC7A6.
- cysteine [cytosol] + glycine [compartment s] + Na+ [compartment s] → cysteine [compartment s] + glycine [cytosol] + Na+ [cytosol]. HMR_5594, encoded by SLC7A6 or SLC7A5.
- cysteine [compartment s] + glutamine [cytosol] + Na+ [compartment s] → cysteine [cytosol] + glutamine [compartment s] + Na+ [cytosol]. HMR_5709, encoded by SLC7A6 or SLC1A5 or SLC1A4.
- cysteine [cytosol] + Na+ [compartment s] + serine [compartment s] → cysteine [compartment s] + Na+ [cytosol] + serine [cytosol]. HMR_5639, encoded by SLC7A6 or SLC1A5 or SLC1A4.
- cysteine [compartment s] + Na+ [compartment s] + serine [cytosol] → cysteine [cytosol] + Na+ [cytosol] + serine [compartment s]. HMR_5710, encoded by SLC7A6 or SLC1A5 or SLC1A4.
- cysteine [cytosol] + methionine [compartment s] + Na+ [compartment s] → cysteine [compartment s] + methionine [cytosol] + Na+ [cytosol]. HMR_5654, encoded by SLC7A6 or SLC7A5.
- cysteine [compartment s] + methionine [cytosol] + Na+ [compartment s] → cysteine [cytosol] + methionine [compartment s] + Na+ [cytosol]. HMR_5711, encoded by SLC7A6.
- cysteine [cytosol] + Na+ [compartment s] + tryptophan [compartment s] → cysteine [compartment s] + Na+ [cytosol] + tryptophan [cytosol]. HMR_5669, encoded by SLC7A6 or SLC7A5.
- cysteine [compartment s] + Na+ [compartment s] + tryptophan [cytosol] → cysteine [cytosol] + Na+ [cytosol] + tryptophan [compartment s]. HMR_5712, encoded by SLC7A6.
- cysteine [cytosol] + Na+ [compartment s] + phenylalanine [compartment s] → cysteine [compartment s] + Na+ [cytosol] + phenylalanine [cytosol]. HMR_5684, encoded by SLC7A6.
- cysteine [compartment s] + Na+ [compartment s] + phenylalanine [cytosol] → cysteine [cytosol] + Na+ [cytosol] + phenylalanine [compartment s]. HMR_5713, encoded by SLC7A6.
- cysteine [cytosol] + Na+ [compartment s] + tyrosine [compartment s] → cysteine [compartment s] + Na+ [cytosol] + tyrosine [cytosol]. HMR_5699, encoded by SLC7A6.
- cysteine [compartment s] + Na+ [compartment s] + tyrosine [cytosol] → cysteine [cytosol] + Na+ [cytosol] + tyrosine [compartment s]. HMR_5714, encoded by SLC7A6.
- cysteine [cytosol] + leucine [compartment s] + Na+ [compartment s] → cysteine [compartment s] + leucine [cytosol] + Na+ [cytosol]. HMR_5730, encoded by SLC7A6.
- cysteine [compartment s] + leucine [cytosol] + Na+ [compartment s] → cysteine [cytosol] + leucine [compartment s] + Na+ [cytosol]. HMR_5715, encoded by SLC7A6.
- cysteine [cytosol] + Na+ [compartment s] + proline [compartment s] → cysteine [compartment s] + Na+ [cytosol] + proline [cytosol]. HMR_5745, encoded by SLC7A6.
- cysteine [compartment s] + Na+ [compartment s] + proline [cytosol] → cysteine [cytosol] + Na+ [cytosol] + proline [compartment s]. HMR_5716, encoded by SLC7A6.
- cysteine [cytosol] + Na+ [compartment s] + valine [compartment s] → cysteine [compartment s] + Na+ [cytosol] + valine [cytosol]. HMR_5775, encoded by SLC7A6.
- cysteine [compartment s] + Na+ [compartment s] + valine [cytosol] → cysteine [cytosol] + Na+ [cytosol] + valine [compartment s]. HMR_5718, encoded by SLC7A6.
- cysteine [cytosol] + Na+ [compartment s] + threonine [compartment s] → cysteine [compartment s] + Na+ [cytosol] + threonine [cytosol]. HMR_5790, encoded by SLC7A6 or SLC1A5 or SLC1A4.
- cysteine [compartment s] + Na+ [compartment s] + threonine [cytosol] → cysteine [cytosol] + Na+ [cytosol] + threonine [compartment s]. HMR_5719, encoded by SLC7A6 or SLC1A5 or SLC1A4 or SLC7A11.
- cysteine [cytosol] + homoserine [compartment s] + Na+ [compartment s] → cysteine [compartment s] + homoserine [cytosol] + Na+ [cytosol]. HMR_5805, encoded by SLC7A6.
- cysteine [compartment s] + homoserine [cytosol] + Na+ [compartment s] → cysteine [cytosol] + homoserine [compartment s] + Na+ [cytosol]. HMR_5720, encoded by SLC7A6.
- cysteine [cytosol] + isoleucine [compartment s] + Na+ [compartment s] → cysteine [compartment s] + isoleucine [cytosol] + Na+ [cytosol]. HMR_5820, encoded by SLC7A6.
- cysteine [compartment s] + isoleucine [cytosol] + Na+ [compartment s] → cysteine [cytosol] + isoleucine [compartment s] + Na+ [cytosol]. HMR_5721, encoded by SLC7A6.
- cysteine [cytosol] + lysine [compartment s] → cysteine [compartment s] + lysine [cytosol]. HMR_5915, encoded by SLC7A9 or SLC7A6 or SLC3A1.
- cysteine [compartment s] + lysine [cytosol] + Na+ [compartment s] → cysteine [cytosol] + lysine [compartment s] + Na+ [cytosol]. HMR_5867, encoded by SLC7A6.
- cysteine [cytosol] + ornithine [compartment s] → cysteine [compartment s] + ornithine [cytosol]. HMR_5947, encoded by SLC7A9 or SLC7A6 or SLC3A1.
- cysteine [compartment s] + Na+ [compartment s] + ornithine [cytosol] → cysteine [cytosol] + Na+ [cytosol] + ornithine [compartment s]. HMR_5869, encoded by SLC7A6.
- cysteine [cytosol] + histidine [compartment s] → cysteine [compartment s] + histidine [cytosol]. HMR_5963, encoded by SLC7A9 or SLC7A6 or SLC3A1.
- cysteine [compartment s] + histidine [cytosol] + Na+ [compartment s] → cysteine [cytosol] + histidine [compartment s] + Na+ [cytosol]. HMR_5870, encoded by SLC7A6.
- histidine [cytosol] ⇌ histidine [compartment s]. HMR_5070, encoded by SLC7A2 or SLC7A8 or SLC7A5 or SLC36A1 or SLC7A1 or SLC43A1 or SLC7A7 or SLC7A3 or SLC43A2 or SLC3A2.
- histidine [compartment s] + Na+ [compartment s] → histidine [cytosol] + Na+ [cytosol]. HMR_5333, encoded by ENSG00000087916 or SLC38A2 or SLC38A4.
- histidine [cytosol] + lysine [compartment s] ⇌ histidine [compartment s] + lysine [cytosol]. HMR_5580, encoded by SLC7A6 or SLC7A5.
- H+ [cytosol] + histidine [compartment s] + 2 Na+ [compartment s] → H+ [compartment s] + histidine [cytosol] + 2 Na+ [cytosol]. HMR_5335, encoded by SLC38A3. Closed in the default model.
- histidine [cytosol] + ornithine [compartment s] ⇌ histidine [compartment s] + ornithine [cytosol]. HMR_5585, encoded by SLC7A6 or SLC7A5.
- glycine [cytosol] + histidine [compartment s] → glycine [compartment s] + histidine [cytosol]. HMR_5955, encoded by SLC7A9 or SLC7A6 or SLC3A1.
- glycine [compartment s] + Na+ [compartment s] → glycine [cytosol] + Na+ [cytosol]. HMR_5320, encoded by ENSG00000087916 or SLC38A1 or SLC38A2 or SLC38A4 or SLC6A19.
- glycine [cytosol] + serine [compartment s] ⇌ glycine [compartment s] + serine [cytosol]. HMR_5460, encoded by SLC7A5 or SLC7A10 or SLC3A2.
- chloride [compartment s] + glycine [compartment s] + 3 Na+ [compartment s] → chloride [cytosol] + glycine [cytosol] + 3 Na+ [cytosol]. HMR_5457, encoded by SLC6A5. Closed in the default model.
- glycine [cytosol] + methionine [compartment s] ⇌ glycine [compartment s] + methionine [cytosol]. HMR_5461, encoded by SLC7A5.
- glycine [cytosol] + tryptophan [compartment s] ⇌ glycine [compartment s] + tryptophan [cytosol]. HMR_5462, encoded by SLC7A5.
- glycine [cytosol] + phenylalanine [compartment s] ⇌ glycine [compartment s] + phenylalanine [cytosol]. HMR_5463, encoded by SLC7A5.
- glycine [cytosol] + tyrosine [compartment s] ⇌ glycine [compartment s] + tyrosine [cytosol]. HMR_5464, encoded by SLC7A5.
- glycine [cytosol] + leucine [compartment s] ⇌ glycine [compartment s] + leucine [cytosol]. HMR_5466, encoded by SLC7A5.
- glycine [cytosol] + proline [compartment s] ⇌ glycine [compartment s] + proline [cytosol]. HMR_5467, encoded by SLC7A5.
- glycine [cytosol] + valine [compartment s] ⇌ glycine [compartment s] + valine [cytosol]. HMR_5469, encoded by SLC7A5.
- glycine [cytosol] + threonine [compartment s] ⇌ glycine [compartment s] + threonine [cytosol]. HMR_5470, encoded by SLC7A5 or SLC7A10 or SLC3A2.
- glycine [cytosol] + homoserine [compartment s] ⇌ glycine [compartment s] + homoserine [cytosol]. HMR_5471, encoded by SLC7A5.
- glycine [compartment s] + Na+ [compartment s] + serine [cytosol] → glycine [cytosol] + Na+ [cytosol] + serine [compartment s]. HMR_5589, encoded by SLC7A6 or SLC7A5.
- glycine [cytosol] + Na+ [compartment s] + serine [compartment s] → glycine [compartment s] + Na+ [cytosol] + serine [cytosol]. HMR_5632, encoded by SLC7A6 or SLC7A5.
- glycine [compartment s] + methionine [cytosol] + Na+ [compartment s] → glycine [cytosol] + methionine [compartment s] + Na+ [cytosol]. HMR_5590, encoded by SLC7A6 or SLC7A5.
- glycine [cytosol] + methionine [compartment s] + Na+ [compartment s] → glycine [compartment s] + methionine [cytosol] + Na+ [cytosol]. HMR_5647, encoded by SLC7A6 or SLC7A5.
- glycine [compartment s] + Na+ [compartment s] + tryptophan [cytosol] → glycine [cytosol] + Na+ [cytosol] + tryptophan [compartment s]. HMR_5591, encoded by SLC7A6 or SLC7A5.
- glycine [cytosol] + Na+ [compartment s] + tryptophan [compartment s] → glycine [compartment s] + Na+ [cytosol] + tryptophan [cytosol]. HMR_5662, encoded by SLC7A6 or SLC7A5.
- glycine [compartment s] + Na+ [compartment s] + phenylalanine [cytosol] → glycine [cytosol] + Na+ [cytosol] + phenylalanine [compartment s]. HMR_5592, encoded by SLC7A6 or SLC7A5.
- glycine [cytosol] + Na+ [compartment s] + phenylalanine [compartment s] → glycine [compartment s] + Na+ [cytosol] + phenylalanine [cytosol]. HMR_5677, encoded by SLC7A6.
- glycine [compartment s] + Na+ [compartment s] + tyrosine [cytosol] → glycine [cytosol] + Na+ [cytosol] + tyrosine [compartment s]. HMR_5593, encoded by SLC7A6 or SLC7A5.
- glycine [cytosol] + Na+ [compartment s] + tyrosine [compartment s] → glycine [compartment s] + Na+ [cytosol] + tyrosine [cytosol]. HMR_5692, encoded by SLC7A6.
- glycine [compartment s] + leucine [cytosol] + Na+ [compartment s] → glycine [cytosol] + leucine [compartment s] + Na+ [cytosol]. HMR_5595, encoded by SLC7A6 or SLC7A5.
- glycine [cytosol] + leucine [compartment s] + Na+ [compartment s] → glycine [compartment s] + leucine [cytosol] + Na+ [cytosol]. HMR_5722, encoded by SLC7A6.
- glycine [compartment s] + Na+ [compartment s] + proline [cytosol] → glycine [cytosol] + Na+ [cytosol] + proline [compartment s]. HMR_5596, encoded by SLC7A6 or SLC7A5.
- glycine [cytosol] + Na+ [compartment s] + proline [compartment s] → glycine [compartment s] + Na+ [cytosol] + proline [cytosol]. HMR_5737, encoded by SLC7A6.
- glycine [compartment s] + Na+ [compartment s] + valine [cytosol] → glycine [cytosol] + Na+ [cytosol] + valine [compartment s]. HMR_5598, encoded by SLC7A6 or SLC7A5.
- glycine [cytosol] + Na+ [compartment s] + valine [compartment s] → glycine [compartment s] + Na+ [cytosol] + valine [cytosol]. HMR_5767, encoded by SLC7A6.
- glycine [compartment s] + Na+ [compartment s] + threonine [cytosol] → glycine [cytosol] + Na+ [cytosol] + threonine [compartment s]. HMR_5599, encoded by SLC7A6 or SLC7A5.
- glycine [cytosol] + Na+ [compartment s] + threonine [compartment s] → glycine [compartment s] + Na+ [cytosol] + threonine [cytosol]. HMR_5782, encoded by SLC7A6.
- glycine [compartment s] + homoserine [cytosol] + Na+ [compartment s] → glycine [cytosol] + homoserine [compartment s] + Na+ [cytosol]. HMR_5600, encoded by SLC7A6 or SLC7A5.
- glycine [cytosol] + homoserine [compartment s] + Na+ [compartment s] → glycine [compartment s] + homoserine [cytosol] + Na+ [cytosol]. HMR_5797, encoded by SLC7A6.
- glycine [compartment s] + isoleucine [cytosol] + Na+ [compartment s] → glycine [cytosol] + isoleucine [compartment s] + Na+ [cytosol]. HMR_5601, encoded by SLC7A6 or SLC7A5.
- glycine [cytosol] + isoleucine [compartment s] + Na+ [compartment s] → glycine [compartment s] + isoleucine [cytosol] + Na+ [cytosol]. HMR_5812, encoded by SLC7A6.
- glycine [compartment s] + lysine [cytosol] + Na+ [compartment s] → glycine [cytosol] + lysine [compartment s] + Na+ [cytosol]. HMR_5827, encoded by SLC7A6.
- glycine [cytosol] + lysine [compartment s] → glycine [compartment s] + lysine [cytosol]. HMR_5907, encoded by SLC7A9 or SLC7A6 or SLC3A1.
- glycine [compartment s] + Na+ [compartment s] + ornithine [cytosol] → glycine [cytosol] + Na+ [cytosol] + ornithine [compartment s]. HMR_5829, encoded by SLC7A6.
- glycine [cytosol] + ornithine [compartment s] → glycine [compartment s] + ornithine [cytosol]. HMR_5939, encoded by SLC7A9 or SLC7A6 or SLC3A1.
- glycine [compartment s] + histidine [cytosol] + Na+ [compartment s] → glycine [cytosol] + histidine [compartment s] + Na+ [cytosol]. HMR_5830, encoded by SLC7A6.
- D-alanine [cytosol] + glycine [compartment s] ⇌ D-alanine [compartment s] + glycine [cytosol]. HMR_7644, encoded by SLC7A10 or SLC3A2.
- D-alanine [cytosol] + glutamine [compartment s] ⇌ D-alanine [compartment s] + glutamine [cytosol]. HMR_7643, encoded by SLC7A10 or SLC3A2.
- D-alanine [compartment s] + H+ [compartment s] → D-alanine [cytosol] + H+ [cytosol]. HMR_7645, encoded by SLC36A1.
- D-alanine [compartment s] → D-alanine [cytosol]. HMR_9190, encoded by SLC7A10 or SLC3A2.
- glutamine [cytosol] + leucine [compartment s] + Na+ [compartment s] → glutamine [compartment s] + leucine [cytosol] + Na+ [cytosol]. HMR_5724, encoded by SLC7A6.
- glutamine [compartment s] + leucine [cytosol] + Na+ [compartment s] → glutamine [cytosol] + leucine [compartment s] + Na+ [cytosol]. HMR_5625, encoded by SLC7A6 or SLC7A5.
- glutamine [cytosol] + Na+ [compartment s] + proline [compartment s] → glutamine [compartment s] + Na+ [cytosol] + proline [cytosol]. HMR_5739, encoded by SLC7A6.
- glutamine [compartment s] + Na+ [compartment s] + proline [cytosol] → glutamine [cytosol] + Na+ [cytosol] + proline [compartment s]. HMR_5626, encoded by SLC7A6 or SLC7A5.
- glutamine [cytosol] + Na+ [compartment s] + valine [compartment s] → glutamine [compartment s] + Na+ [cytosol] + valine [cytosol]. HMR_5769, encoded by SLC7A6.
- glutamine [compartment s] + Na+ [compartment s] + valine [cytosol] → glutamine [cytosol] + Na+ [cytosol] + valine [compartment s]. HMR_5628, encoded by SLC7A6 or SLC7A5.
- glutamine [cytosol] + Na+ [compartment s] + threonine [compartment s] → glutamine [compartment s] + Na+ [cytosol] + threonine [cytosol]. HMR_5784, encoded by SLC7A6 or SLC1A5.
- glutamine [compartment s] + Na+ [compartment s] + threonine [cytosol] → glutamine [cytosol] + Na+ [cytosol] + threonine [compartment s]. HMR_5629, encoded by SLC7A6 or SLC1A5.
- glutamine [cytosol] + homoserine [compartment s] + Na+ [compartment s] → glutamine [compartment s] + homoserine [cytosol] + Na+ [cytosol]. HMR_5799, encoded by SLC7A6.
- glutamine [compartment s] + homoserine [cytosol] + Na+ [compartment s] → glutamine [cytosol] + homoserine [compartment s] + Na+ [cytosol]. HMR_5630, encoded by SLC7A6 or SLC7A5.
- glutamine [cytosol] + isoleucine [compartment s] + Na+ [compartment s] → glutamine [compartment s] + isoleucine [cytosol] + Na+ [cytosol]. HMR_5814, encoded by SLC7A6.
- glutamine [compartment s] + isoleucine [cytosol] + Na+ [compartment s] → glutamine [cytosol] + isoleucine [compartment s] + Na+ [cytosol]. HMR_5631, encoded by SLC7A6 or SLC7A5.
- glutamine [cytosol] + lysine [compartment s] → glutamine [compartment s] + lysine [cytosol]. HMR_5909, encoded by SLC7A9 or SLC7A6 or SLC3A1.
- glutamine [compartment s] + lysine [cytosol] + Na+ [compartment s] → glutamine [cytosol] + lysine [compartment s] + Na+ [cytosol]. HMR_5837, encoded by SLC7A6.
- glutamine [cytosol] + ornithine [compartment s] → glutamine [compartment s] + ornithine [cytosol]. HMR_5941, encoded by SLC7A9 or SLC7A6 or SLC3A1.
- glutamine [compartment s] + Na+ [compartment s] + ornithine [cytosol] → glutamine [cytosol] + Na+ [cytosol] + ornithine [compartment s]. HMR_5839, encoded by SLC7A6.
- glutamine [cytosol] + histidine [compartment s] → glutamine [compartment s] + histidine [cytosol]. HMR_5957, encoded by SLC7A9 or SLC7A6 or SLC3A1.
- glutamine [compartment s] + histidine [cytosol] + Na+ [compartment s] → glutamine [cytosol] + histidine [compartment s] + Na+ [cytosol]. HMR_5840, encoded by SLC7A6.
- D-serine [cytosol] + glutamine [compartment s] ⇌ D-serine [compartment s] + glutamine [cytosol]. HMR_8733, encoded by SLC7A10 or SLC3A2.
- D-serine [cytosol] + glycine [compartment s] ⇌ D-serine [compartment s] + glycine [cytosol]. HMR_8734, encoded by SLC7A10 or SLC3A2.
- D-serine [compartment s] → D-serine [cytosol]. HMR 9191, encoded by SLC7A10 or SLC3A2.
- ATP [cytosol] + 3 glycine [cytosol] + H2O [cytosol] → ADP [cytosol] + 3 glycine [compartment s] + Pi [cytosol]. HMR_7737, encoded by SLC32A1. Closed in the default model.
- glycine [compartment s] + H+ [compartment s] → glycine [cytosol] + H+ [cytosol]. HMR_6371, encoded by SLC36A1 or SLC36A4 or SLC36A3 or SLC36A2.
- glycine [compartment s] + H+ [cytosol] + Na+ [compartment s] → glycine [cytosol] + H+ [compartment s] + Na+ [cytosol]. HMR_9606, encoded by SLC38A5.
- chloride [compartment s] + glycine [compartment s] + Na+ [compartment s] → chloride [cytosol] + glycine [cytosol] + Na+ [cytosol]. HMR_9616, encoded by SLC6A5 or SLC6A9.
- histidine [compartment s] + serine [cytosol] → histidine [cytosol] + serine [compartment s]. HMR_5958, encoded by SLC7A9 or SLC7A6 or SLC3A1.
- histidine [cytosol] + Na+ [compartment s] + serine [compartment s] → histidine [compartment s] + Na+ [cytosol] + serine [cytosol]. HMR_5845, encoded by SLC7A6.
- histidine [compartment s] + methionine [cytosol] → histidine [cytosol] + methionine [compartment s]. HMR_5959, encoded by SLC7A9 or SLC7A6 or SLC3A1.
- histidine [cytosol] + methionine [compartment s] + Na+ [compartment s] → histidine [compartment s] + methionine [cytosol] + Na+ [cytosol]. HMR_5850, encoded by SLC7A6.
- histidine [compartment s] + tryptophan [cytosol] → histidine [cytosol] + tryptophan [compartment s]. HMR_5960, encoded by SLC7A9 or SLC7A6 or SLC3A1.
- histidine [cytosol] + Na+ [compartment s] + tryptophan [compartment s] → histidine [compartment s] + Na+ [cytosol] + tryptophan [cytosol]. HMR_5855, encoded by SLC7A6.
- histidine [compartment s] + phenylalanine [cytosol] → histidine [cytosol] + phenylalanine [compartment s]. HMR_5961, encoded by SLC7A9 or SLC7A6 or SLC3A1.
- histidine [cytosol] + Na+ [compartment s] + phenylalanine [compartment s] → histidine [compartment s] + Na+ [cytosol] + phenylalanine [cytosol]. HMR_5860, encoded by SLC7A6.
- histidine [compartment s] + tyrosine [cytosol] → histidine [cytosol] + tyrosine [compartment s]. HMR_5962, encoded by SLC7A9 or SLC7A6 or SLC3A1.
- histidine [cytosol] + Na+ [compartment s] + tyrosine [compartment s] → histidine [compartment s] + Na+ [cytosol] + tyrosine [cytosol]. HMR_5865, encoded by SLC7A6.
- histidine [compartment s] + leucine [cytosol] → histidine [cytosol] + leucine [compartment s]. HMR_5964, encoded by SLC7A9 or SLC7A6 or SLC3A1.
- histidine [cytosol] + leucine [compartment s] + Na+ [compartment s] → histidine [compartment s] + leucine [cytosol] + Na+ [cytosol]. HMR_5875, encoded by SLC7A6.
- histidine [compartment s] + proline [cytosol] → histidine [cytosol] + proline [compartment s]. HMR_5965, encoded by SLC7A9 or SLC7A6 or SLC3A1.
- histidine [cytosol] + Na+ [compartment s] + proline [compartment s] → histidine [compartment s] + Na+ [cytosol] + proline [cytosol]. HMR_5880, encoded by SLC7A6.
- histidine [compartment s] + valine [cytosol] → histidine [cytosol] + valine [compartment s]. HMR_5967, encoded by SLC7A9 or SLC7A6 or SLC3A1.
- histidine [cytosol] + Na+ [compartment s] + valine [compartment s] → histidine [compartment s] + Na+ [cytosol] + valine [cytosol]. HMR_5890, encoded by SLC7A6.
- histidine [compartment s] + threonine [cytosol] → histidine [cytosol] + threonine [compartment s]. HMR_5968, encoded by SLC7A9 or SLC7A6 or SLC3A1.
- histidine [cytosol] + Na+ [compartment s] + threonine [compartment s] → histidine [compartment s] + Na+ [cytosol] + threonine [cytosol]. HMR_5895, encoded by SLC7A6.
- histidine [compartment s] + homoserine [cytosol] → histidine [cytosol] + homoserine [compartment s]. HMR_5969, encoded by SLC7A9 or SLC7A6 or SLC3A1.
- histidine [cytosol] + homoserine [compartment s] + Na+ [compartment s] → histidine [compartment s] + homoserine [cytosol] + Na+ [cytosol]. HMR_5900, encoded by SLC7A6.
- histidine [compartment s] + isoleucine [cytosol] → histidine [cytosol] + isoleucine [compartment s]. HMR_5970, encoded by SLC7A9 or SLC7A6 or SLC3A1.
- histidine [cytosol] + isoleucine [compartment s] + Na+ [compartment s] → histidine [compartment s] + isoleucine [cytosol] + Na+ [cytosol]. HMR_5905, encoded by SLC7A6.
- H+ [cytosol] + histidine [compartment s] + Na+ [compartment s] → H+ [compartment s] + histidine [cytosol] + Na+ [cytosol]. HMR_6384, encoded by SLC38A5 or ENSG00000087916 or SLC38A2.
- chloride [compartment s] + histidine [compartment s] + 2 Na+ [compartment s] → chloride [cytosol] + histidine [cytosol] + 2 Na+ [cytosol]. HMR 9593, encoded by ENSG00000087916 or SLC6A9.
- isoleucine [cytosol] + serine [compartment s] ⇌ isoleucine [compartment s] + serine [cytosol]. HMR_5511, encoded by SLC7A5.
- isoleucine [cytosol] + methionine [compartment s] ⇌ isoleucine [compartment s] + methionine [cytosol]. HMR_5522, encoded by SLC7A5.
- isoleucine [cytosol] + tryptophan [compartment s] ⇌ isoleucine [compartment s] + tryptophan [cytosol]. HMR_5532, encoded by SLC7A5 or ABCA1.
- isoleucine [cytosol] + phenylalanine [compartment s] ⇌ isoleucine [compartment s] + phenylalanine [cytosol]. HMR_5541, encoded by SLC7A5 or ABCA1.
- isoleucine [cytosol] + tyrosine [compartment s] ⇌ isoleucine [compartment s] + tyrosine [cytosol]. HMR_5549, encoded by SLC7A5.
- isoleucine [cytosol] + leucine [compartment s] ⇌ isoleucine [compartment s] + leucine [cytosol]. HMR_5562, encoded by SLC7A5.
- isoleucine [cytosol] + proline [compartment s] ⇌ isoleucine [compartment s] + proline [cytosol]. HMR_5567, encoded by SLC7A5.
- isoleucine [cytosol] + valine [compartment s] ⇌ isoleucine [compartment s] + valine [cytosol]. HMR_5574, encoded by SLC7A5.
- isoleucine [cytosol] + threonine [compartment s] ⇌ isoleucine [compartment s] + threonine [cytosol]. HMR_5576, encoded by SLC7A5.
- homoserine [cytosol] + isoleucine [compartment s] ⇌ homoserine [compartment s] + isoleucine [cytosol]. HMR_5577, encoded by SLC7A5.
- homoserine [cytosol] ⇌ homoserine [compartment s]. HMR_5441, no gene assigned.
- homoserine [cytosol] + serine [compartment s] ⇌ homoserine [compartment s] + serine [cytosol]. HMR_5510, encoded by SLC7A5.
- homoserine [cytosol] + methionine [compartment s] ⇌ homoserine [compartment s] + methionine [cytosol]. HMR_5521, encoded by SLC7A5.
- homoserine [cytosol] + tryptophan [compartment s] ⇌ homoserine [compartment s] + tryptophan [cytosol]. HMR_5531, encoded by SLC7A5 or ABCA1.
- homoserine [cytosol] + phenylalanine [compartment s] ⇌ homoserine [compartment s] + phenylalanine [cytosol]. HMR_5540, encoded by SLC7A5 or ABCA1.
- homoserine [cytosol] + tyrosine [compartment s] ⇌ homoserine [compartment s] + tyrosine [cytosol]. HMR_5548, encoded by SLC7A5.
- homoserine [cytosol] + leucine [compartment s] ⇌ homoserine [compartment s] + leucine [cytosol]. HMR_5561, encoded by SLC7A5.
- homoserine [cytosol] + proline [compartment s] ⇌ homoserine [compartment s] + proline [cytosol]. HMR_5566, encoded by SLC7A5.
- homoserine [cytosol] + valine [compartment s] ⇌ homoserine [compartment s] + valine [cytosol]. HMR_5573, encoded by SLC7A5.
- homoserine [cytosol] + threonine [compartment s] ⇌ homoserine [compartment s] + threonine [cytosol]. HMR_5575, encoded by SLC7A5.
- homoserine [compartment s] + Na+ [compartment s] + serine [cytosol] → homoserine [cytosol] + Na+ [cytosol] + serine [compartment s]. HMR_5800, encoded by SLC7A6.
- homoserine [cytosol] + Na+ [compartment s] + serine [compartment s] → homoserine [compartment s] + Na+ [cytosol] + serine [cytosol]. HMR_5645, encoded by SLC7A6 or SLC7A5.
- homoserine [compartment s] + methionine [cytosol] + Na+ [compartment s] → homoserine [cytosol] + methionine [compartment s] + Na+ [cytosol]. HMR_5801, encoded by SLC7A6.
- homoserine [cytosol] + methionine [compartment s] + Na+ [compartment s] → homoserine [compartment s] + methionine [cytosol] + Na+ [cytosol]. HMR_5660, encoded by SLC7A6 or SLC7A5.
- homoserine [compartment s] + Na+ [compartment s] + tryptophan [cytosol] → homoserine [cytosol] + Na+ [cytosol] + tryptophan [compartment s]. HMR_5802, encoded by SLC7A6.
- homoserine [cytosol] + Na+ [compartment s] + tryptophan [compartment s] → homoserine [compartment s] + Na+ [cytosol] + tryptophan [cytosol]. HMR_5675, encoded by SLC7A6 or SLC7A5.
- homoserine [compartment s] + Na+ [compartment s] + phenylalanine [cytosol] → homoserine [cytosol] + Na+ [cytosol] + phenylalanine [compartment s]. HMR_5803, encoded by SLC7A6.
- homoserine [cytosol] + Na+ [compartment s] + phenylalanine [compartment s] → homoserine [compartment s] + Na+ [cytosol] + phenylalanine [cytosol]. HMR_5690, encoded by SLC7A6.
- homoserine [compartment s] + Na+ [compartment s] + tyrosine [cytosol] → homoserine [cytosol] + Na+ [cytosol] + tyrosine [compartment s]. HMR_5804, encoded by SLC7A6.
- homoserine [cytosol] + Na+ [compartment s] + tyrosine [compartment s] → homoserine [compartment s] + Na+ [cytosol] + tyrosine [cytosol]. HMR_5705, encoded by SLC7A6.
- homoserine [compartment s] + leucine [cytosol] + Na+ [compartment s] → homoserine [cytosol] + leucine [compartment s] + Na+ [cytosol]. HMR_5806, encoded by SLC7A6.
- homoserine [cytosol] + leucine [compartment s] + Na+ [compartment s] → homoserine [compartment s] + leucine [cytosol] + Na+ [cytosol]. HMR_5735, encoded by SLC7A6.
- homoserine [compartment s] + Na+ [compartment s] + proline [cytosol] → homoserine [cytosol] + Na+ [cytosol] + proline [compartment s]. HMR_5807, encoded by SLC7A6.
- homoserine [cytosol] + Na+ [compartment s] + proline [compartment s] → homoserine [compartment s] + Na+ [cytosol] + proline [cytosol]. HMR_5750, encoded by SLC7A6.
- homoserine [compartment s] + Na+ [compartment s] + valine [cytosol] → homoserine [cytosol] + Na+ [cytosol] + valine [compartment s]. HMR_5809, encoded by SLC7A6.
- homoserine [cytosol] + Na+ [compartment s] + valine [compartment s] → homoserine [compartment s] + Na+ [cytosol] + valine [cytosol]. HMR_5780, encoded by SLC7A6.
- homoserine [compartment s] + Na+ [compartment s] + threonine [cytosol] → homoserine [cytosol] + Na+ [cytosol] + threonine [compartment s]. HMR_5810, encoded by SLC7A6.
- homoserine [cytosol] + Na+ [compartment s] + threonine [compartment s] → homoserine [compartment s] + Na+ [cytosol] + threonine [cytosol]. HMR_5795, encoded by SLC7A6.
- homoserine [compartment s] + isoleucine [cytosol] + Na+ [compartment s] → homoserine [cytosol] + isoleucine [compartment s] + Na+ [cytosol]. HMR_5811, encoded by SLC7A6.
- homoserine [cytosol] + isoleucine [compartment s] + Na+ [compartment s] → homoserine [compartment s] + isoleucine [cytosol] + Na+ [cytosol]. HMR_5826, encoded by SLC7A6.
- homoserine [compartment s] + lysine [cytosol] + Na+ [compartment s] → homoserine [cytosol] + lysine [compartment s] + Na+ [cytosol]. HMR_5897, encoded by SLC7A6.
- homoserine [cytosol] + lysine [compartment s] → homoserine [compartment s] + lysine [cytosol]. HMR_5921, encoded by SLC7A9 or SLC7A6 or SLC3A1.
- homoserine [compartment s] + Na+ [compartment s] + ornithine [cytosol] → homoserine [cytosol] + Na+ [cytosol] + ornithine [compartment s]. HMR_5899, encoded by SLC7A6.
- homoserine [cytosol] + ornithine [compartment s] → homoserine [compartment s] + ornithine [cytosol]. HMR_5953, encoded by SLC7A9 or SLC7A6 or SLC3A1.
- homoserine [compartment s] + Na+ [compartment s] → homoserine [cytosol] + Na+ [cytosol]. HMR_6379, encoded by SLC7A2 or SLC7A1 or SLC7A3.
- H+ [cytosol] + homoserine [compartment s] + Na+ [compartment s] → H+ [compartment s] + homoserine [cytosol] + Na+ [cytosol]. HMR_6383, encoded by SLC7A2 or SLC7A1 or SLC7A3.
- lysine [cytosol] + ornithine [compartment s] ⇌ lysine [compartment s] + ornithine [cytosol]. HMR_5579, encoded by SLC7A6 or SLC7A5.
- lysine [compartment s] → lysine [cytosol]. HMR_5071, encoded by SLC7A2 or SLC38A4 or SLC7A1 or SLC7A3.
- lysine [cytosol] + Na+ [compartment s] + serine [compartment s] → lysine [compartment s] + Na+ [cytosol] + serine [cytosol]. HMR_5842, encoded by SLC7A6 or SLC3A1 or SLC7A7.
- lysine [compartment s] + serine [cytosol] → lysine [cytosol] + serine [compartment s]. HMR_5910, encoded by SLC7A9 or SLC7A6 or SLC3A1.
- lysine [cytosol] + methionine [compartment s] + Na+ [compartment s] → lysine [compartment s] + methionine [cytosol] + Na+ [cytosol]. HMR_5847, encoded by SLC7A6.
- lysine [compartment s] + methionine [cytosol] → lysine [cytosol] + methionine [compartment s]. HMR_5911, encoded by SLC7A9 or SLC7A6 or SLC3A1.